One subsystem of KBase model GCF_000024105.1, a genome-scale metabolic model of Anaerococcus prevotii DSM 20548: 14 reactions and 15 genes.
The model file names no subsystems; reactions are grouped by the subsystem or pathway that their identifiers have in BiGG, VMH, KEGG or MetaCyc, so a group may be only a fragment of its pathway.

reaction | equation | compartment | EC | gene rule | PMID
ATP:oxaloacetate carboxy-lyase (transphosphorylating;phosphoenolpyruvate-forming) | ATP + Oxaloacetate -> ADP + CO2 + Phosphoenolpyruvate | cytosol | 4.1.1.49 | APRE_RS01730 | -
ATP:pyruvate 2-O-phosphotransferase | ATP + Pyruvate <-> ADP + Phosphoenolpyruvate + H+ | cytosol | 2.7.1.40 | APRE_RS03530 | -
2-phospho-D-glycerate hydro-lyase (phosphoenolpyruvate-forming) | 2-Phospho-D-glycerate <-> H2O + Phosphoenolpyruvate | cytosol | 4.2.1.11 | APRE_RS03970 | -
D-Glyceraldehyde-3-phosphate:NAD+ oxidoreductase(phosphorylating) | NAD + Phosphate + Glyceraldehyde3-phosphate <-> NADH + H+ + 1,3-Bisphospho-D-glycerate | cytosol | 1.2.1.12, 1.2.1.59 | APRE_RS03955 | -
ATP:3-phospho-D-glycerate 1-phosphotransferase | ATP + 3-Phosphoglycerate <-> ADP + 1,3-Bisphospho-D-glycerate | cytosol | 2.7.2.3 | APRE_RS03960 | -
3-Phospho-D-glyceroyl phosphate phosphohydrolase | H2O + 1,3-Bisphospho-D-glycerate -> Phosphate + H+ + 3-Phosphoglycerate | cytosol | 3.6.1.7 | APRE_RS05035 | -
2-Phospho-D-glycerate 2,3-phosphomutase | 2-Phospho-D-glycerate <-> 3-Phosphoglycerate | cytosol | 5.4.2.1, 5.4.2.11, 5.4.2.12 | APRE_RS00915 | -
Acetaldehyde:NAD+ oxidoreductase | H2O + NAD + Acetaldehyde -> NADH + Acetate + 2 H+ | cytosol | 1.2.1.3, 1.2.1.5 | APRE_RS05875 and APRE_RS02660 | -
(S)-Lactate:NAD+ oxidoreductase | NAD + L-Lactate <-> NADH + Pyruvate + H+ | cytosol | 1.1.1.27 | APRE_RS05435 and APRE_RS06265 | -
D-glyceraldehyde-3-phosphate aldose-ketose-isomerase | Glyceraldehyde3-phosphate <-> Glycerone-phosphate | cytosol | 5.3.1.1 | APRE_RS03965 | -
glycogen synthase (ADPGlc) | ADPglucose + glycogen(n-1) <-> ADP + Glycogen | cytosol | 2.4.1.21 | APRE_RS04455 | -
ATP:beta-D-glucose 6-phosphotransferase | ATP + beta-D-Glucose <-> ADP + H+ + beta-D-Glucose 6-phosphate | cytosol | 2.7.1.1, 2.7.1.2 | APRE_RS04575 | -
beta-D-Glucose 6-phosphate ketol-isomerase | beta-D-Glucose 6-phosphate <-> D-fructose-6-phosphate | cytosol | 5.3.1.9 | APRE_RS08485 | -
alpha-D-Glucose 6-phosphate ketol-isomerase | D-glucose-6-phosphate <-> beta-D-Glucose 6-phosphate | cytosol | 5.1.3.15, 5.3.1.9 | APRE_RS08485 | -

Genes: APRE_RS01730, APRE_RS03530, APRE_RS03955, APRE_RS05875, APRE_RS02660, APRE_RS08485, APRE_RS05435, APRE_RS06265, APRE_RS03965, APRE_RS04455, APRE_RS04575, APRE_RS03960, APRE_RS00915, APRE_RS05035, APRE_RS03970

Subsystem: Glycolysis / Gluconeogenesis